Pathway: Arginine and proline metabolism - Sphingomonas sp. NIBR02145
KEGG pathway spnb00330
Organism: Sphingomonas sp. NIBR02145 (Prokaryotes > Bacteria > Alphaproteobacteria > Sphingomonas)
Genes are placed on KEGG's reference pathway by orthology. The organism may not use every step.
Only part of this genome's gene assignments is listed here.
Class: Metabolism > Amino acid metabolism

## Proline degradation, proline => glutamate (module M00970, complete in this genome)
1. L-Proline => (S)-1-Pyrroline-5-carboxylate. L-Proline + Quinone <=> (S)-1-Pyrroline-5-carboxylate + Hydroquinone (R01253, EC 1.5.5.2). Catalysed by RHH-type transcriptional regulator, proline utilization regulon repressor / proline dehydrogenase / delta 1-pyrroline-5-carboxylate dehydrogenase: putA (O3305_16115).
2. (S)-1-Pyrroline-5-carboxylate <=> L-Glutamate 5-semialdehyde. L-Glutamate 5-semialdehyde <=> (S)-1-Pyrroline-5-carboxylate + H2O (R03314). Non-enzymatic.
3. L-Glutamate 5-semialdehyde => L-Glutamate. L-Glutamate 5-semialdehyde + NADP+ + H2O <=> L-Glutamate + NADPH + H+ (R13148, EC 1.2.1.88). Catalysed by RHH-type transcriptional regulator, proline utilization regulon repressor / proline dehydrogenase / delta 1-pyrroline-5-carboxylate dehydrogenase: putA.

## Polyamine biosynthesis, arginine => agmatine => putrescine => spermidine (module M00133, partly present)
1. L-Arginine => Agmatine. Reaction R00566.
2. Agmatine => Putrescine. Reaction R01157.
3. New starting compound: S-Adenosyl-L-methionine => S-Adenosylmethioninamine. S-Adenosyl-L-methionine + H+ <=> S-Adenosylmethioninamine + CO2 (R00178, EC 4.1.1.50). Catalysed by S-adenosylmethionine decarboxylase: speD (O3305_18405).
4. S-Adenosylmethioninamine + Putrescine => Spermidine. S-Adenosylmethioninamine + Putrescine <=> 5'-Methylthioadenosine + Spermidine (R01920, EC 2.5.1.16). Catalysed by spermidine synthase: O3305_18395.

## GABA biosynthesis, eukaryotes, putrescine => GABA (module M00135, partly present)
1. Putrescine => N-Acetylputrescine. Reaction R01156.
2. N-Acetylputrescine => N4-Acetylaminobutanal. N-Acetylputrescine + H2O + Oxygen <=> N4-Acetylaminobutanal + Ammonia + Hydrogen peroxide (R04025, EC 1.4.3.4). Catalysed by monoamine oxidase: O3305_02370.
3. N4-Acetylaminobutanal => 4-Acetamidobutanoate. N4-Acetylaminobutanal + NAD+ + H2O <=> 4-Acetamidobutanoate + NADH + H+ (R05050, EC 1.2.1.3). Catalysed by aldehyde dehydrogenase (NAD+): O3305_11040.
4. 4-Acetamidobutanoate => 4-Aminobutanoate. Reaction R01987.

## Further reactions
* L-Arginine => N2-Succinyl-L-arginine. Succinyl-CoA + L-Arginine <=> CoA + N2-Succinyl-L-arginine (R00832, EC 2.3.1.109). Catalysed by arginine N-succinyltransferase: O3305_04550.
* N-Succinyl-L-glutamate 5-semialdehyde => N-Succinyl-L-glutamate. N-Succinyl-L-glutamate 5-semialdehyde + NAD+ + H2O <=> N-Succinyl-L-glutamate + NADH + H+ (R05049, EC 1.2.1.71). Catalysed by succinylglutamic semialdehyde dehydrogenase: astD (O3305_05725).
* L-Glutamate => L-Glutamyl 5-phosphate. ATP + L-Glutamate <=> ADP + L-Glutamyl 5-phosphate (R00239, EC 2.7.2.11). Catalysed by glutamate 5-kinase: proB (O3305_07530).
* L-Ornithine => Putrescine. L-Ornithine <=> Putrescine + CO2 (R00670, EC 4.1.1.17). Catalysed by ornithine decarboxylase: O3305_01600.
* N-Carbamoylputrescine => Putrescine. N-Carbamoylputrescine + H2O <=> Putrescine + CO2 + Ammonia (R01152, EC 3.5.1.53). Catalysed by N-carbamoylputrescine amidase: aguB (O3305_18455).
* 4-Aminobutyraldehyde => 4-Aminobutanoate. 4-Aminobutyraldehyde + NADP+ + H2O <=> 4-Aminobutanoate + NADPH + H+ (R01986, EC 1.2.1.3). Catalysed by aldehyde dehydrogenase (NAD+): O3305_11040.
* 4-Aminobutyraldehyde => 4-Aminobutanoate. 4-Aminobutyraldehyde + NAD+ + H2O <=> 4-Aminobutanoate + NADH + H+ (R02549, EC 1.2.1.3). Catalysed by aldehyde dehydrogenase (NAD+): O3305_11040.
* L-Glutamate 5-semialdehyde => L-Glutamate. L-Glutamate 5-semialdehyde + NAD+ + H2O <=> L-Glutamate + NADH + H+ (R00245, EC 1.2.1.88). Catalysed by RHH-type transcriptional regulator, proline utilization regulon repressor / proline dehydrogenase / delta 1-pyrroline-5-carboxylate dehydrogenase: putA.
* (S)-1-Pyrroline-5-carboxylate => L-Glutamate. (S)-1-Pyrroline-5-carboxylate + NAD+ + 2 H2O <=> L-Glutamate + NADH + H+ (R00707, EC 1.2.1.88). Catalysed by RHH-type transcriptional regulator, proline utilization regulon repressor / proline dehydrogenase / delta 1-pyrroline-5-carboxylate dehydrogenase: putA.
* L-4-Hydroxyglutamate semialdehyde => L-erythro-4-Hydroxyglutamate. L-erythro-4-Hydroxyglutamate + NADH + H+ <=> L-4-Hydroxyglutamate semialdehyde + NAD+ + H2O (R05051, EC 1.2.1.88). Catalysed by RHH-type transcriptional regulator, proline utilization regulon repressor / proline dehydrogenase / delta 1-pyrroline-5-carboxylate dehydrogenase: putA.
* L-erythro-4-Hydroxyglutamate => (4R)-4-Hydroxy-2-oxoglutarate. L-erythro-4-Hydroxyglutamate + 2-Oxoglutarate <=> (4R)-4-Hydroxy-2-oxoglutarate + L-Glutamate (R05052, EC 2.6.1.1). Catalysed by aspartate aminotransferase: O3305_06355, O3305_15580.
* L-1-Pyrroline-3-hydroxy-5-carboxylate => L-erythro-4-Hydroxyglutamate. L-1-Pyrroline-3-hydroxy-5-carboxylate + NAD+ + 2 H2O <=> L-erythro-4-Hydroxyglutamate + NADH + H+ (R04444, EC 1.2.1.88). Catalysed by RHH-type transcriptional regulator, proline utilization regulon repressor / proline dehydrogenase / delta 1-pyrroline-5-carboxylate dehydrogenase: putA.
* L-1-Pyrroline-3-hydroxy-5-carboxylate => L-erythro-4-Hydroxyglutamate. L-1-Pyrroline-3-hydroxy-5-carboxylate + NADP+ + 2 H2O <=> L-erythro-4-Hydroxyglutamate + NADPH + H+ (R04445, EC 1.2.1.88). Catalysed by RHH-type transcriptional regulator, proline utilization regulon repressor / proline dehydrogenase / delta 1-pyrroline-5-carboxylate dehydrogenase: putA.
* D-Proline => 1-Pyrroline-2-carboxylate. D-Proline + Oxygen <=> 1-Pyrroline-2-carboxylate + Hydrogen peroxide (R02894, EC 1.4.3.3). Catalysed by D-amino-acid oxidase: O3305_12210.

## Modules complete in this genome
* Proline biosynthesis, glutamate => proline (M00015)
* Proline degradation, proline => glutamate (M00970)
